Cardiolipin Biosynthesis CL(8:0/13:0/20:0/i-20:0) (SMP0305584)

Organism: Mus musculus
Category: Metabolite Pathway / Metabolic

Summary:
Cardiolipin (CL) is an important component of the inner mitochondrial membrane where it constitutes about 20% of the total lipid composition. It is essential for the optimal function of numerous enzymes that are involved in mitochondrial energy metabolism (Wikipedia). Cardiolipin biosynthesis occurs mainly in the mitochondria, but there also exists an alternative synthesis route for CDP-diacylglycerol that takes place in the endoplasmic reticulum. This second route may supplement this pathway. All membrane-localized enzymes are coloured dark green in the image. First, dihydroxyacetone phosphate (or glycerone phosphate) from glycolysis is used by the cytosolic enzyme glycerol-3-phosphate dehydrogenase [NAD(+)] to synthesize sn-glycerol 3-phosphate. Second, the mitochondrial outer membrane enzyme glycerol-3-phosphate acyltransferase esterifies an acyl-group to the sn-1 position of sn-glycerol 3-phosphate to form 1-acyl-sn-glycerol 3-phosphate (lysophosphatidic acid or LPA). Third, the enzyme 1-acyl-sn-glycerol-3-phosphate acyltransferase converts LPA into phosphatidic acid (PA or 1,2-diacyl-sn-glycerol 3-phosphate) by esterifying an acyl-group to the sn-2 position of the glycerol backbone. PA is then transferred to the inner mitochondrial membrane to continue cardiolipin synthesis. Fourth, magnesium-dependent phosphatidate cytidylyltransferase catalyzes the conversion of PA into CDP-diacylglycerol. Fifth, CDP-diacylglycerol--glycerol-3-phosphate 3-phosphatidyltransferase synthesizes phosphatidylglycerophosphate (PGP). Sixth, phosphatidylglycerophosphatase and protein-tyrosine phosphatase dephosphorylates PGP to form phosphatidylglycerol (PG). Last, cardiolipin synthase catalyzes the synthesis of cardiolipin by transferring a phosphatidyl group from a second CDP-diacylglycerol to PG. It requires a divalent metal cation cofactor.

References:
PMID 3027100, PMID 3755721, PMID 3015943, PMID 1721057, PMID 16682971, PMID 16141072